Vitamins and Cofactor Biosynthesis in an organism or community that the file does not name
Subsystem of R_bromii (behzadk/ParaGEM), a genome-scale metabolic model of an organism or community that the file does not name. It holds 3 reactions and 2 genes.
The model file names no subsystems; reactions are grouped by the subsystem or pathway that their identifiers have in BiGG, VMH, KEGG or MetaCyc, so a group may be only a fragment of its pathway.

1. Oxygen Independent coproporphyrinogen-III oxidase
   2 S-Adenosyl-L-methionine + Coproporphyrinogen III + 2 NADPH + 2 Ferredoxin (oxidized form 4:2) -> 2 CO2 + 2 5'-Deoxyadenosine + 2 H+ + 2 L-Methionine + 2 NADP+ + Protoporphyrinogen IX + 2 Ferredoxin (reduced form 4:2)  (cytosol)
   Genes: ATCC27255_01620

2. 2C-methyl-D-erythritol 2,4 cyclodiphosphate dehydratase
   2-C-methyl-D-erythritol 2,4-cyclodiphosphate + H+ + Ferredoxin (reduced form 4:2) -> 1-hydroxy-2-methyl-2-(E)-butenyl 4-diphosphate + H2O + Ferredoxin (oxidized form 4:2)  (cytosol)
   Genes: ATCC27255_01579

3. Protoporphyrinogen oxidase (anaerobic, menaquinone)
   3 Menaquinone 8 + Protoporphyrinogen IX -> 3 Menaquinol 8 + Protoporphyrin  (cytosol)

Genes: ATCC27255_01620, ATCC27255_01579